Pathway: Nitrogen cycle - Corynebacterium casei
KEGG pathway ccg01310
Organism: Corynebacterium casei (Prokaryotes > Bacteria > Actinomycetota > Corynebacterium)
Genes are placed on KEGG's reference pathway by orthology. The organism may not use every step.
Class: Pathway map

Dissimilatory nitrate reduction, nitrate => ammonia (module M00530, partly present):
(1) Nitrate => Nitrite. Nitrite + Acceptor + H2O <=> Nitrate + Reduced acceptor (R00798, EC 1.7.99.-). Catalysed by nitrate reductase / nitrite oxidoreductase, alpha subunit: narZ (CCASEI_08700); nitrate reductase / nitrite oxidoreductase, beta subunit: narY (CCASEI_08705); nitrate reductase gamma subunit: CCASEI_08715. Alternatively: Nitrate + Hydroquinone <=> Nitrite + Quinone + H2O (R09497, EC 1.7.5.1). Catalysed by nitrate reductase / nitrite oxidoreductase, alpha subunit: narZ; nitrate reductase / nitrite oxidoreductase, beta subunit: narY; nitrate reductase gamma subunit: CCASEI_08715.
(2) Nitrite => Ammonia. Reaction R00787 or R05712. No gene is listed for this step.
